Pyramidobacter piscolens W5455 (cgj-tang/MAMBO_MCMC_run): Transport, extracellular
Organism: Pyramidobacter piscolens W5455
86 reactions and 86 genes.
The model file names no subsystems; reactions are grouped by the subsystem or pathway that their identifiers have in BiGG, VMH, KEGG or MetaCyc, so a group may be only a fragment of its pathway.

1. 2-Demethylmenaquinone 8 uptake via ABC transporter
   2-Demethylmenaquinone 8 [extracellular] + ATP [cytosol] + H2O [cytosol] => 2-Demethylmenaquinone 8 [cytosol] + ADP [cytosol] + H+ [cytosol] + phosphate [cytosol]

2. 2-Oxobutanoate transport via proton symport, reversible
   2-Oxobutanoate [extracellular] + H+ [extracellular] <=> 2-Oxobutanoate [cytosol] + H+ [cytosol]

3. 3-Methyl-2-oxopentanoate transport via proton symport reversible
   3-methyl-2-oxopentanoate [extracellular] + H+ [extracellular] <=> 3-methyl-2-oxopentanoate [cytosol] + H+ [cytosol]

4. 4-aminobenzoic acid transport via proton symport
   4-Aminobenzoate [extracellular] + H+ [extracellular] => 4-Aminobenzoate [cytosol] + H+ [cytosol]

5. acetoacetate transport via proton symport, EC 2.3.1.9
   acetoacetate [extracellular] + H+ [extracellular] <=> acetoacetate [cytosol] + H+ [cytosol]
   Genes: g.1034.peg.1942

6. acetaldehyde reversible transport
   acetaldehyde [extracellular] <=> acetaldehyde [cytosol]

7. acetate transporter
   acetate [extracellular] <=> acetate [cytosol]

8. adenine transport in via proton symport, reversible
   Adenine [extracellular] + H+ [extracellular] <=> Adenine [cytosol] + H+ [cytosol]

9. L-alanyl-L-aspartate transport via ABC system
   L-alanyl-L-aspartate [extracellular] + ATP [cytosol] + H2O [cytosol] => ADP [cytosol] + L-alanyl-L-aspartate [cytosol] + H+ [cytosol] + phosphate [cytosol]
   Genes: g.1034.peg.46 or g.1034.peg.2235 or g.1034.peg.454 or g.1034.peg.224 or g.1034.peg.166 or g.1034.peg.1050 or g.1034.peg.2121 or g.1034.peg.330 or g.1034.peg.808 or g.1034.peg.1182 or g.1034.peg.856 or g.1034.peg.2365 or g.1034.peg.997 or g.1034.peg.1027 or g.1034.peg.615 or g.1034.peg.610 or g.1034.peg.1358 or g.1034.peg.917 or g.1034.peg.1382 or g.1034.peg.206 or g.1034.peg.2151 or g.1034.peg.41 or g.1034.peg.235 or g.1034.peg.1429 or g.1034.peg.2157 or g.1034.peg.611 or g.1034.peg.577 or g.1034.peg.2179 or g.1034.peg.807 or g.1034.peg.1161 or g.1034.peg.87 or g.1034.peg.895 or g.1034.peg.1741 or g.1034.peg.825 or g.1034.peg.2417

10. L-alanyl-L-glutamine transport via ABC system
   L-alanyl-L-glutamine [extracellular] + ATP [cytosol] + H2O [cytosol] => ADP [cytosol] + L-alanyl-L-glutamine [cytosol] + H+ [cytosol] + phosphate [cytosol]
   Genes: g.1034.peg.224 or g.1034.peg.2235 or g.1034.peg.454 or g.1034.peg.46 or g.1034.peg.2121 or g.1034.peg.1050 or g.1034.peg.166 or g.1034.peg.1182 or g.1034.peg.808 or g.1034.peg.330 or g.1034.peg.856 or g.1034.peg.2365 or g.1034.peg.1027 or g.1034.peg.997 or g.1034.peg.610 or g.1034.peg.615 or g.1034.peg.917 or g.1034.peg.1358 or g.1034.peg.235 or g.1034.peg.1382 or g.1034.peg.2151 or g.1034.peg.41 or g.1034.peg.206 or g.1034.peg.2157 or g.1034.peg.1429 or g.1034.peg.2179 or g.1034.peg.577 or g.1034.peg.611 or g.1034.peg.807 or g.1034.peg.1161 or g.1034.peg.825 or g.1034.peg.2417 or g.1034.peg.895 or g.1034.peg.87 or g.1034.peg.1741

11. L-alanyl-L-glutamate transport via ABC system
   L-alanyl-L-glutamate [extracellular] + ATP [cytosol] + H2O [cytosol] => ADP [cytosol] + L-alanyl-L-glutamate [cytosol] + H+ [cytosol] + phosphate [cytosol]
   Genes: g.1034.peg.46 or g.1034.peg.224 or g.1034.peg.454 or g.1034.peg.2235 or g.1034.peg.166 or g.1034.peg.2121 or g.1034.peg.1050 or g.1034.peg.330 or g.1034.peg.808 or g.1034.peg.1182 or g.1034.peg.856 or g.1034.peg.2365 or g.1034.peg.997 or g.1034.peg.1027 or g.1034.peg.1429 or g.1034.peg.2157 or g.1034.peg.235 or g.1034.peg.41 or g.1034.peg.1382 or g.1034.peg.2151 or g.1034.peg.206 or g.1034.peg.917 or g.1034.peg.1358 or g.1034.peg.610 or g.1034.peg.615 or g.1034.peg.807 or g.1034.peg.1161 or g.1034.peg.577 or g.1034.peg.2179 or g.1034.peg.611 or g.1034.peg.2417 or g.1034.peg.825 or g.1034.peg.1741 or g.1034.peg.87 or g.1034.peg.895

12. L-alanylglycine transport via ABC system
   L-alanylglycine [extracellular] + ATP [cytosol] + H2O [cytosol] => ADP [cytosol] + L-alanylglycine [cytosol] + H+ [cytosol] + phosphate [cytosol]
   Genes: g.1034.peg.1050 or g.1034.peg.2121 or g.1034.peg.166 or g.1034.peg.1182 or g.1034.peg.808 or g.1034.peg.330 or g.1034.peg.454 or g.1034.peg.2235 or g.1034.peg.224 or g.1034.peg.46 or g.1034.peg.856 or g.1034.peg.997 or g.1034.peg.1027 or g.1034.peg.2365 or g.1034.peg.917 or g.1034.peg.1358 or g.1034.peg.610 or g.1034.peg.615 or g.1034.peg.1429 or g.1034.peg.2157 or g.1034.peg.235 or g.1034.peg.2151 or g.1034.peg.1382 or g.1034.peg.41 or g.1034.peg.206 or g.1034.peg.1161 or g.1034.peg.807 or g.1034.peg.611 or g.1034.peg.2179 or g.1034.peg.577 or g.1034.peg.2417 or g.1034.peg.825 or g.1034.peg.1741 or g.1034.peg.895 or g.1034.peg.87

13. L-alanyl-L-histidine transport via ABC system
   L-alanyl-L-histidine [extracellular] + ATP [cytosol] + H2O [cytosol] => ADP [cytosol] + L-alanyl-L-histidine [cytosol] + H+ [cytosol] + phosphate [cytosol]
   Genes: g.1034.peg.1050 or g.1034.peg.2121 or g.1034.peg.166 or g.1034.peg.1182 or g.1034.peg.330 or g.1034.peg.808 or g.1034.peg.2235 or g.1034.peg.454 or g.1034.peg.224 or g.1034.peg.46 or g.1034.peg.2365 or g.1034.peg.997 or g.1034.peg.1027 or g.1034.peg.856 or g.1034.peg.206 or g.1034.peg.1382 or g.1034.peg.2151 or g.1034.peg.41 or g.1034.peg.235 or g.1034.peg.2157 or g.1034.peg.1429 or g.1034.peg.615 or g.1034.peg.610 or g.1034.peg.1358 or g.1034.peg.917 or g.1034.peg.1161 or g.1034.peg.807 or g.1034.peg.577 or g.1034.peg.2179 or g.1034.peg.611 or g.1034.peg.1741 or g.1034.peg.895 or g.1034.peg.87 or g.1034.peg.2417 or g.1034.peg.825

14. L-alanyl-L-leucine transport via ABC system
   L-alanyl-L-leucine [extracellular] + ATP [cytosol] + H2O [cytosol] => ADP [cytosol] + L-alanyl-L-leucine [cytosol] + H+ [cytosol] + phosphate [cytosol]
   Genes: g.1034.peg.46 or g.1034.peg.224 or g.1034.peg.2235 or g.1034.peg.454 or g.1034.peg.166 or g.1034.peg.2121 or g.1034.peg.1050 or g.1034.peg.808 or g.1034.peg.330 or g.1034.peg.1182 or g.1034.peg.2365 or g.1034.peg.1027 or g.1034.peg.997 or g.1034.peg.856 or g.1034.peg.1358 or g.1034.peg.917 or g.1034.peg.615 or g.1034.peg.610 or g.1034.peg.1429 or g.1034.peg.2157 or g.1034.peg.1382 or g.1034.peg.2151 or g.1034.peg.41 or g.1034.peg.206 or g.1034.peg.235 or g.1034.peg.1161 or g.1034.peg.807 or g.1034.peg.611 or g.1034.peg.577 or g.1034.peg.2179 or g.1034.peg.1741 or g.1034.peg.895 or g.1034.peg.87 or g.1034.peg.2417 or g.1034.peg.825

15. L-alanyl-L-threonine transport via ABC system
   L-alanyl-L-threonine [extracellular] + ATP [cytosol] + H2O [cytosol] => ADP [cytosol] + L-alanyl-L-threonine [cytosol] + H+ [cytosol] + phosphate [cytosol]
   Genes: g.1034.peg.2235 or g.1034.peg.454 or g.1034.peg.224 or g.1034.peg.46 or g.1034.peg.1050 or g.1034.peg.2121 or g.1034.peg.166 or g.1034.peg.1182 or g.1034.peg.330 or g.1034.peg.808 or g.1034.peg.856 or g.1034.peg.997 or g.1034.peg.1027 or g.1034.peg.2365 or g.1034.peg.2157 or g.1034.peg.1429 or g.1034.peg.235 or g.1034.peg.1382 or g.1034.peg.2151 or g.1034.peg.206 or g.1034.peg.41 or g.1034.peg.917 or g.1034.peg.1358 or g.1034.peg.610 or g.1034.peg.615 or g.1034.peg.1161 or g.1034.peg.807 or g.1034.peg.577 or g.1034.peg.2179 or g.1034.peg.611 or g.1034.peg.895 or g.1034.peg.87 or g.1034.peg.1741 or g.1034.peg.825 or g.1034.peg.2417

16. L-alanine reversible transport via proton symport
   L-alanine [extracellular] + H+ [extracellular] <=> L-alanine [cytosol] + H+ [cytosol]

17. L arginine transport in via proton symport
   L-argininium(1+) [extracellular] + H+ [extracellular] => L-argininium(1+) [cytosol] + H+ [cytosol]

18. Y+LAT2 Utilized transport
   L-argininium(1+) [extracellular] + Ornithine [cytosol] <=> L-argininium(1+) [cytosol] + Ornithine [extracellular]
   Genes: g.1034.peg.1332 or g.1034.peg.1212 or g.1034.peg.1107 or g.1034.peg.163 or g.1034.peg.1721

19. Transport of (R)-3-hydroxybutanoate [extraorganism-cytosol](passive)
   (R)-3-hydroxybutyrate [extracellular] <=> (R)-3-hydroxybutyrate [cytosol]
   Genes: g.1034.peg.1761

20. Biotin transport via ABC system
   ATP [cytosol] + Biotin [extracellular] + H2O [cytosol] => ADP [cytosol] + Biotin [cytosol] + H+ [cytosol] + phosphate [cytosol]
   Genes: g.1034.peg.433

21. butanesulfonate transport via ABC system
   ATP [cytosol] + butanesulfonate [extracellular] + H2O [cytosol] => ADP [cytosol] + butanesulfonate [cytosol] + H+ [cytosol] + phosphate [cytosol]
   Genes: g.1034.peg.1278 and g.1034.peg.1939 and g.1034.peg.1374

22. Butyrate transport via proton symport
   butyrate [extracellular] + H+ [extracellular] => butyrate [cytosol] + H+ [cytosol]
   Genes: g.1034.peg.1942

23. Calcium transport via proton antiport, irreversible
   calcium(2+) [extracellular] + H+ [cytosol] => calcium(2+) [cytosol] + H+ [extracellular]
   Genes: Unknown

24. Cob(1)alamin transport via ABC system, EC 3.6.3.33
   ATP [cytosol] + Cob(I)alamin [extracellular] + H2O [cytosol] => ADP [cytosol] + Cob(I)alamin [cytosol] + H+ [cytosol] + phosphate [cytosol]
   Genes: g.1034.peg.2010 and Unknown and Unknown and Unknown

25. L-cysteinylglycine transport via ABC system
   ATP [cytosol] + L-cysteinylglycine [extracellular] + H2O [cytosol] => ADP [cytosol] + L-cysteinylglycine [cytosol] + H+ [cytosol] + phosphate [cytosol]
   Genes: g.1034.peg.166 or g.1034.peg.2121 or g.1034.peg.1050 or g.1034.peg.330 or g.1034.peg.808 or g.1034.peg.1182 or g.1034.peg.46 or g.1034.peg.224 or g.1034.peg.454 or g.1034.peg.2235 or g.1034.peg.2365 or g.1034.peg.997 or g.1034.peg.1027 or g.1034.peg.856 or g.1034.peg.610 or g.1034.peg.615 or g.1034.peg.917 or g.1034.peg.1358 or g.1034.peg.235 or g.1034.peg.1382 or g.1034.peg.2151 or g.1034.peg.206 or g.1034.peg.41 or g.1034.peg.1429 or g.1034.peg.2157 or g.1034.peg.611 or g.1034.peg.2179 or g.1034.peg.577 or g.1034.peg.807 or g.1034.peg.1161 or g.1034.peg.1741 or g.1034.peg.895 or g.1034.peg.87 or g.1034.peg.2417 or g.1034.peg.825

26. CO2 transporter via diffusion
   CO2 [extracellular] <=> CO2 [cytosol]
   Genes: Unknown

27. L-cysteine reversible transport via proton symport
   L-cysteine [extracellular] + H+ [extracellular] <=> L-cysteine [cytosol] + H+ [cytosol]

28. cytidine transport in via proton symport, reversible
   Cytidine [extracellular] + H+ [extracellular] <=> Cytidine [cytosol] + H+ [cytosol]

29. Cobalt transport via ABC system
   ATP [cytosol] + Co2+ [extracellular] + H2O [cytosol] => ADP [cytosol] + Co2+ [cytosol] + H+ [cytosol] + phosphate [cytosol]

30. deoxyadenosine transport in via proton symport reversible
   2-deoxyadenosine [extracellular] + H+ [extracellular] <=> 2-deoxyadenosine [cytosol] + H+ [cytosol]

31. M-diaminopimelic acid ABC transport
   meso-2,6-Diaminoheptanedioate [extracellular] + ATP [cytosol] + H2O [cytosol] => meso-2,6-Diaminoheptanedioate [cytosol] + ADP [cytosol] + H+ [cytosol] + phosphate [cytosol]
   Genes: Unknown

32. deoxycytidine transport in via proton symport reversible
   Deoxycytidine [extracellular] + H+ [extracellular] <=> Deoxycytidine [cytosol] + H+ [cytosol]

33. Deoxyguanosine transport via proton symport reversible
   Deoxyguanosine [extracellular] + H+ [extracellular] <=> Deoxyguanosine [cytosol] + H+ [cytosol]

34. Deoxyribose transport via ABC system
   ATP [cytosol] + 2-deoxy-D-ribose [extracellular] + H2O [cytosol] => ADP [cytosol] + 2-deoxy-D-ribose [cytosol] + H+ [cytosol] + phosphate [cytosol]
   Genes: Unknown and g.1034.peg.2003 and g.1034.peg.1101 and Unknown

35. ethanesulfonate transport via ABC system
   ATP [cytosol] + ethanesulfonate [extracellular] + H2O [cytosol] => ADP [cytosol] + ethanesulfonate [cytosol] + H+ [cytosol] + phosphate [cytosol]
   Genes: g.1034.peg.1374 and g.1034.peg.1939 and g.1034.peg.1278

36. formate transport in via proton symport
   Formate [extracellular] + H+ [extracellular] <=> Formate [cytosol] + H+ [cytosol]
   Genes: g.1034.peg.2286

37. Glycoaldehydye reversible transport
   glycolaldehyde [extracellular] <=> glycolaldehyde [cytosol]

38. L-glutamine reversible transport via proton symport
   L-glutamine [extracellular] + H+ [extracellular] <=> L-glutamine [cytosol] + H+ [cytosol]

39. Glycyl-L-asparagine transport via ABC system
   ATP [cytosol] + Glycyl-L-asparagine [extracellular] + H2O [cytosol] => ADP [cytosol] + Glycyl-L-asparagine [cytosol] + H+ [cytosol] + phosphate [cytosol]
   Genes: g.1034.peg.2235 or g.1034.peg.454 or g.1034.peg.224 or g.1034.peg.46 or g.1034.peg.1050 or g.1034.peg.2121 or g.1034.peg.166 or g.1034.peg.1182 or g.1034.peg.808 or g.1034.peg.330 or g.1034.peg.1027 or g.1034.peg.997 or g.1034.peg.2365 or g.1034.peg.856 or g.1034.peg.1382 or g.1034.peg.41 or g.1034.peg.2151 or g.1034.peg.206 or g.1034.peg.235 or g.1034.peg.1429 or g.1034.peg.2157 or g.1034.peg.615 or g.1034.peg.610 or g.1034.peg.1358 or g.1034.peg.917 or g.1034.peg.611 or g.1034.peg.2179 or g.1034.peg.577 or g.1034.peg.1161 or g.1034.peg.807 or g.1034.peg.2417 or g.1034.peg.825 or g.1034.peg.1741 or g.1034.peg.87 or g.1034.peg.895

40. Glycyl-L-aspartate transport via ABC system
   ATP [cytosol] + Glycyl-L-aspartate [extracellular] + H2O [cytosol] => ADP [cytosol] + Glycyl-L-aspartate [cytosol] + H+ [cytosol] + phosphate [cytosol]
   Genes: g.1034.peg.166 or g.1034.peg.1050 or g.1034.peg.2121 or g.1034.peg.330 or g.1034.peg.808 or g.1034.peg.1182 or g.1034.peg.46 or g.1034.peg.2235 or g.1034.peg.454 or g.1034.peg.224 or g.1034.peg.856 or g.1034.peg.2365 or g.1034.peg.1027 or g.1034.peg.997 or g.1034.peg.1358 or g.1034.peg.917 or g.1034.peg.615 or g.1034.peg.610 or g.1034.peg.1429 or g.1034.peg.2157 or g.1034.peg.1382 or g.1034.peg.2151 or g.1034.peg.206 or g.1034.peg.41 or g.1034.peg.235 or g.1034.peg.611 or g.1034.peg.2179 or g.1034.peg.577 or g.1034.peg.1161 or g.1034.peg.807 or g.1034.peg.825 or g.1034.peg.2417 or g.1034.peg.87 or g.1034.peg.895 or g.1034.peg.1741

41. glycerol transport via channel, EC 1.1.3.15
   Glycerol [cytosol] <=> Glycerol [extracellular]

42. Glycyl-L-glutamine transport via ABC system
   ATP [cytosol] + Glycyl-L-glutamine [extracellular] + H2O [cytosol] => ADP [cytosol] + Glycyl-L-glutamine [cytosol] + H+ [cytosol] + phosphate [cytosol]
   Genes: g.1034.peg.808 or g.1034.peg.330 or g.1034.peg.1182 or g.1034.peg.166 or g.1034.peg.2121 or g.1034.peg.1050 or g.1034.peg.46 or g.1034.peg.224 or g.1034.peg.454 or g.1034.peg.2235 or g.1034.peg.2365 or g.1034.peg.997 or g.1034.peg.1027 or g.1034.peg.856 or g.1034.peg.615 or g.1034.peg.610 or g.1034.peg.1358 or g.1034.peg.917 or g.1034.peg.1382 or g.1034.peg.2151 or g.1034.peg.41 or g.1034.peg.206 or g.1034.peg.235 or g.1034.peg.1429 or g.1034.peg.2157 or g.1034.peg.611 or g.1034.peg.577 or g.1034.peg.2179 or g.1034.peg.807 or g.1034.peg.1161 or g.1034.peg.87 or g.1034.peg.895 or g.1034.peg.1741 or g.1034.peg.825 or g.1034.peg.2417

43. Glycyl-L-glutamate transport via ABC system
   ATP [cytosol] + Glycyl-L-glutamate [extracellular] + H2O [cytosol] => ADP [cytosol] + Glycyl-L-glutamate [cytosol] + H+ [cytosol] + phosphate [cytosol]
   Genes: g.1034.peg.1182 or g.1034.peg.808 or g.1034.peg.330 or g.1034.peg.2121 or g.1034.peg.1050 or g.1034.peg.166 or g.1034.peg.224 or g.1034.peg.454 or g.1034.peg.2235 or g.1034.peg.46 or g.1034.peg.2365 or g.1034.peg.997 or g.1034.peg.1027 or g.1034.peg.856 or g.1034.peg.1429 or g.1034.peg.2157 or g.1034.peg.235 or g.1034.peg.206 or g.1034.peg.1382 or g.1034.peg.2151 or g.1034.peg.41 or g.1034.peg.917 or g.1034.peg.1358 or g.1034.peg.610 or g.1034.peg.615 or g.1034.peg.611 or g.1034.peg.2179 or g.1034.peg.577 or g.1034.peg.807 or g.1034.peg.1161 or g.1034.peg.895 or g.1034.peg.87 or g.1034.peg.1741 or g.1034.peg.825 or g.1034.peg.2417

44. transport of Glycylleucine by the apical PEPT1 amino acid transporters across the brush border cells of the enterocytes of the intestine and renal cells
   Glycylleucine [extracellular] + H+ [extracellular] => Glycylleucine [cytosol] + H+ [cytosol]
   Genes: g.1034.peg.166 or g.1034.peg.2121 or g.1034.peg.1050 or g.1034.peg.808 or g.1034.peg.330 or g.1034.peg.1182 or g.1034.peg.46 or g.1034.peg.224 or g.1034.peg.2235 or g.1034.peg.454 or g.1034.peg.856 or g.1034.peg.1027 or g.1034.peg.997 or g.1034.peg.2365 or g.1034.peg.610 or g.1034.peg.615 or g.1034.peg.917 or g.1034.peg.1358 or g.1034.peg.235 or g.1034.peg.2151 or g.1034.peg.1382 or g.1034.peg.41 or g.1034.peg.206 or g.1034.peg.2157 or g.1034.peg.1429 or g.1034.peg.1161 or g.1034.peg.807 or g.1034.peg.2179 or g.1034.peg.577 or g.1034.peg.611 or g.1034.peg.2417 or g.1034.peg.825 or g.1034.peg.1741 or g.1034.peg.895 or g.1034.peg.87

45. hydrolysis of Glycylleucine in the small intestine for cellular uptake, EC 3.4.11.2
   Glycylleucine + H2O <=> Glycine + L-leucine  (cytosol)
   Genes: g.1034.peg.657 or g.1034.peg.154 or g.1034.peg.2063 or g.1034.peg.710

46. hydrolysis of Prolylglycine in the small intestine for cellular uptake, EC 3.4.13.18
   Glycylproline + H2O <=> Glycine + L-proline  (cytosol)
   Genes: g.1034.peg.657 or g.1034.peg.2063 or g.1034.peg.154 or g.1034.peg.710

47. glycine reversible transport via sodium symport
   Glycine [extracellular] + Sodium [extracellular] <=> Glycine [cytosol] + Sodium [cytosol]
   Genes: g.1034.peg.1789 or g.1034.peg.1725

48. Glycyl-L-methionine transport via ABC system
   ATP [cytosol] + Glycyl-L-methionine [extracellular] + H2O [cytosol] => ADP [cytosol] + Glycyl-L-methionine [cytosol] + H+ [cytosol] + phosphate [cytosol]
   Genes: g.1034.peg.1050 or g.1034.peg.2121 or g.1034.peg.166 or g.1034.peg.1182 or g.1034.peg.330 or g.1034.peg.808 or g.1034.peg.454 or g.1034.peg.2235 or g.1034.peg.224 or g.1034.peg.46 or g.1034.peg.997 or g.1034.peg.1027 or g.1034.peg.2365 or g.1034.peg.856 or g.1034.peg.1382 or g.1034.peg.2151 or g.1034.peg.41 or g.1034.peg.206 or g.1034.peg.235 or g.1034.peg.2157 or g.1034.peg.1429 or g.1034.peg.615 or g.1034.peg.610 or g.1034.peg.1358 or g.1034.peg.917 or g.1034.peg.807 or g.1034.peg.1161 or g.1034.peg.611 or g.1034.peg.577 or g.1034.peg.2179 or g.1034.peg.87 or g.1034.peg.895 or g.1034.peg.1741 or g.1034.peg.825 or g.1034.peg.2417

49. Glycyl-L-phenylalanine transport via ABC system
   ATP [cytosol] + Glycylphenylalanine [extracellular] + H2O [cytosol] => ADP [cytosol] + Glycylphenylalanine [cytosol] + H+ [cytosol] + phosphate [cytosol]
   Genes: g.1034.peg.454 or g.1034.peg.2235 or g.1034.peg.224 or g.1034.peg.46 or g.1034.peg.1050 or g.1034.peg.2121 or g.1034.peg.166 or g.1034.peg.1182 or g.1034.peg.808 or g.1034.peg.330 or g.1034.peg.2365 or g.1034.peg.997 or g.1034.peg.1027 or g.1034.peg.856 or g.1034.peg.1429 or g.1034.peg.2157 or g.1034.peg.2151 or g.1034.peg.1382 or g.1034.peg.206 or g.1034.peg.41 or g.1034.peg.235 or g.1034.peg.1358 or g.1034.peg.917 or g.1034.peg.615 or g.1034.peg.610 or g.1034.peg.1161 or g.1034.peg.807 or g.1034.peg.2179 or g.1034.peg.577 or g.1034.peg.611 or g.1034.peg.895 or g.1034.peg.87 or g.1034.peg.1741 or g.1034.peg.825 or g.1034.peg.2417

50. Glycyl-L-proline transport via ABC system
   ATP [cytosol] + Glycylproline [extracellular] + H2O [cytosol] => ADP [cytosol] + Glycylproline [cytosol] + H+ [cytosol] + phosphate [cytosol]
   Genes: g.1034.peg.808 or g.1034.peg.330 or g.1034.peg.1182 or g.1034.peg.166 or g.1034.peg.2121 or g.1034.peg.1050 or g.1034.peg.46 or g.1034.peg.224 or g.1034.peg.2235 or g.1034.peg.454 or g.1034.peg.997 or g.1034.peg.1027 or g.1034.peg.2365 or g.1034.peg.856 or g.1034.peg.917 or g.1034.peg.1358 or g.1034.peg.610 or g.1034.peg.615 or g.1034.peg.2157 or g.1034.peg.1429 or g.1034.peg.235 or g.1034.peg.206 or g.1034.peg.1382 or g.1034.peg.2151 or g.1034.peg.41 or g.1034.peg.1161 or g.1034.peg.807 or g.1034.peg.577 or g.1034.peg.2179 or g.1034.peg.611 or g.1034.peg.2417 or g.1034.peg.825 or g.1034.peg.1741 or g.1034.peg.895 or g.1034.peg.87

51. Guanine transport, EC 1.11.1.9
   Guanine [extracellular] <=> Guanine [cytosol]

52. guanine transport in via proton symport
   Guanine [extracellular] + H+ [extracellular] => Guanine [cytosol] + H+ [cytosol]

53. H2O transport via diffusion
   H2O [extracellular] <=> H2O [cytosol]
   Genes: Unknown

54. Mercury (Hg+2) ABC transporter
   ATP [cytosol] + H2O [cytosol] + Hg2+ [cytosol] => ADP [cytosol] + H+ [cytosol] + Hg2+ [extracellular] + phosphate [cytosol]
   Genes: g.1034.peg.1350 or g.1034.peg.319

55. Hypoxanthine transport irreversible
   Hypoxanthine [extracellular] => Hypoxanthine [cytosol]
   Genes: g.1034.peg.1067

56. Inosine transport (diffusion)
   Inosine [extracellular] <=> Inosine [cytosol]

57. isethionate transport via ABC system
   ATP [cytosol] + H2O [cytosol] + Isethionic acid [extracellular] => ADP [cytosol] + H+ [cytosol] + Isethionic acid [cytosol] + phosphate [cytosol]
   Genes: g.1034.peg.1374 and g.1034.peg.1278 and g.1034.peg.1939

58. Isobutyrate transport via proton symport
   H+ [extracellular] + Isobutyrate, 2-Methylpropanoate [extracellular] <=> H+ [cytosol] + Isobutyrate, 2-Methylpropanoate [cytosol]

59. Isocaproate transport via proton symport
   H+ [extracellular] + Isocaproate [extracellular] <=> H+ [cytosol] + Isocaproate [cytosol]

60. Isovalerate transport via proton symport
   H+ [extracellular] + Isovalerate, 3-Methylbutanoate [extracellular] <=> H+ [cytosol] + Isovalerate, 3-Methylbutanoate [cytosol]

61. L-lysine reversible transport via proton symport
   H+ [extracellular] + L-lysinium(1+) [extracellular] <=> H+ [cytosol] + L-lysinium(1+) [cytosol]

62. L-lactate reversible transport via proton symport
   H+ [extracellular] + (S)-lactate [extracellular] <=> H+ [cytosol] + (S)-lactate [cytosol]
   Genes: g.1034.peg.162

63. L-methionyl-L-alanine transport via ABC system
   ATP [cytosol] + H2O [cytosol] + L-methionyl-L-alanine [extracellular] => ADP [cytosol] + H+ [cytosol] + L-methionyl-L-alanine [cytosol] + phosphate [cytosol]
   Genes: g.1034.peg.330 or g.1034.peg.808 or g.1034.peg.1182 or g.1034.peg.166 or g.1034.peg.1050 or g.1034.peg.2121 or g.1034.peg.46 or g.1034.peg.454 or g.1034.peg.2235 or g.1034.peg.224 or g.1034.peg.856 or g.1034.peg.2365 or g.1034.peg.997 or g.1034.peg.1027 or g.1034.peg.1358 or g.1034.peg.917 or g.1034.peg.615 or g.1034.peg.610 or g.1034.peg.2157 or g.1034.peg.1429 or g.1034.peg.2151 or g.1034.peg.1382 or g.1034.peg.41 or g.1034.peg.206 or g.1034.peg.235 or g.1034.peg.611 or g.1034.peg.2179 or g.1034.peg.577 or g.1034.peg.1161 or g.1034.peg.807 or g.1034.peg.2417 or g.1034.peg.825 or g.1034.peg.1741 or g.1034.peg.87 or g.1034.peg.895

64. L-methionine reversible transport via proton symport
   H+ [extracellular] + L-methionine [extracellular] <=> H+ [cytosol] + L-methionine [cytosol]

65. Menaquinone secretion/ uptake (menaquinone 8)
   Menaquinone 8 [cytosol] <=> Menaquinone 8 [extracellular]

66. Nicotinic acid transport by proton symport reversible
   H+ [cytosol] + Nicotinate [cytosol] <=> H+ [extracellular] + Nicotinate [extracellular]

67. sodium proton antiporter (H:NA is 1:1)
   H+ [extracellular] + Sodium [cytosol] <=> H+ [cytosol] + Sodium [extracellular]
   Genes: g.1034.peg.1742 or g.1034.peg.2004 or ((g.1034.peg.2004 or g.1034.peg.1742) and (g.1034.peg.685 or g.1034.peg.2504 or g.1034.peg.1204 or g.1034.peg.1119 or g.1034.peg.82 or g.1034.peg.2246))

68. NH4tb, EC 3.2.1.18
   Ammonium [extracellular] <=> Ammonium [cytosol]

69. o2 transport (diffusion), EC 3.1.3.5
   O2 [extracellular] <=> O2 [cytosol]
   Genes: Unknown

70. Lead (Pb+2) ABC transporter
   ATP [cytosol] + H2O [cytosol] + Lead [cytosol] => ADP [cytosol] + H+ [cytosol] + Lead [extracellular] + phosphate [cytosol]
   Genes: g.1034.peg.319 or g.1034.peg.1350

71. Pantothenate sodium symporter
   Sodium [extracellular] + (R)-Pantothenate [extracellular] => Sodium [cytosol] + (R)-Pantothenate [cytosol]
   Genes: g.1034.peg.128 or g.1034.peg.1531

72. Propionate transport via proton symport reversible
   H+ [cytosol] + propionate [cytosol] <=> H+ [extracellular] + propionate [extracellular]

73. Pyridoxamine transport via ECF transporter
   ATP [cytosol] + H2O [cytosol] + Pyridoxamine [extracellular] => ADP [cytosol] + H+ [cytosol] + phosphate [cytosol] + Pyridoxamine [cytosol]

74. Pyridoxine transport via ECF transporter
   ATP [cytosol] + H2O [cytosol] + Pyridoxine [extracellular] => ADP [cytosol] + H+ [cytosol] + phosphate [cytosol] + Pyridoxine [cytosol]

75. Pyridoxal transport via ECF transporter
   ATP [cytosol] + H2O [cytosol] + Pyridoxal [extracellular] => ADP [cytosol] + H+ [cytosol] + phosphate [cytosol] + Pyridoxal [cytosol]

76. Ubiquinone-8 uptake via ABC transporter
   ATP [cytosol] + H2O [cytosol] + Ubiquinone-8 [extracellular] => ADP [cytosol] + H+ [cytosol] + phosphate [cytosol] + Ubiquinone-8 [cytosol]

77. D-ribose transport out via ABC system
   ATP [cytosol] + H2O [cytosol] + D-ribose [cytosol] => ADP [cytosol] + H+ [cytosol] + phosphate [cytosol] + D-ribose [extracellular]
   Genes: Unknown and g.1034.peg.1101 and g.1034.peg.2003 and Unknown

78. riboflavin transport in via proton symport reversible
   H+ [extracellular] + Riboflavin [extracellular] <=> H+ [cytosol] + Riboflavin [cytosol]
   Genes: g.1034.peg.269

79. Siroheme transport via ABC system
   ATP [cytosol] + H2O [cytosol] + Siroheme [extracellular] => ADP [cytosol] + H+ [cytosol] + phosphate [cytosol] + Siroheme [cytosol]

80. succinate transport via proton symport
   H+ [extracellular] + Succinate [extracellular] <=> H+ [cytosol] + Succinate [cytosol]
   Genes: g.1034.peg.1415 or g.1034.peg.844 or g.1034.peg.389 or g.1034.peg.190 or g.1034.peg.762 or g.1034.peg.2184

81. sulfoacetate transport via ABC system
   ATP [cytosol] + H2O [cytosol] + sulfoacetate [extracellular] => ADP [cytosol] + H+ [cytosol] + phosphate [cytosol] + sulfoacetate [cytosol]
   Genes: g.1034.peg.1374 and g.1034.peg.1278 and g.1034.peg.1939

82. thymidine transport in via proton symport reversible
   H+ [extracellular] + Thymidine [extracellular] <=> H+ [cytosol] + Thymidine [cytosol]

83. Thiamine transport in via proton  antiport
   H+ [cytosol] + Thiamin [extracellular] <=> H+ [extracellular] + Thiamin [cytosol]
   Genes: g.1034.peg.1285

84. uridine transport in via proton symport reversible
   H+ [extracellular] + Uridine [extracellular] <=> H+ [cytosol] + Uridine [cytosol]

85. Major Facilitator(MFS) TCDB:2.A.18.6.3
   L-glutamate(1-) [extracellular] + Sodium [extracellular] => L-glutamate(1-) [cytosol] + Sodium [cytosol]
   Genes: g.1034.peg.1582 or g.1034.peg.1437 or g.1034.peg.2263 or g.1034.peg.105 or g.1034.peg.1200 or g.1034.peg.135

86. Major Facilitator(MFS) TCDB:2.A.1.14.6
   Chloride [extracellular] <=> Chloride [cytosol]
   Genes: g.1034.peg.2065